bin39.mdl (vicru93/Community-scale-metabolic-modelling-in-AD), a genome-scale metabolic model of an organism or community that the file does not name: subsystems with one or two reactions
The model file names no subsystems; reactions are grouped by the subsystem or pathway that their identifiers have in BiGG, VMH, KEGG or MetaCyc, so a group may be only a fragment of its pathway.

Benzoate degradation
1. (S)-3-Hydroxybutanoyl-CoA:NADP+ oxidoreductase (rxn01452_c0), EC 1.1.1.157
   NADPH + H+ + Acetoacetyl-CoA -> NADP + (S)-3-Hydroxybutyryl-CoA  (cytosol)
   Genes: bin39.fa_assembly.RAST.CDS.1534

Streptomycin biosynthesis
1. dTDP-4-dehydro-6-deoxy-D-glucose 3,5-epimerase (rxn02000_c0), EC 5.1.3.13
   dTDP-4-oxo-6-deoxy-D-glucose <-> dTDP-4-oxo-L-rhamnose  (cytosol)
   Genes: bin39.fa_assembly.RAST.CDS.9 and bin39.fa_assembly.RAST.CDS.9_mRNA
2. dTDP-6-deoxy-L-mannose:NADP+ 4-oxidoreductase (rxn02003_c0), EC 1.1.1.133
   NADP + dTDP-rhamnose <-> NADPH + H+ + dTDP-4-oxo-L-rhamnose  (cytosol)
   Genes: bin39.fa_assembly.RAST.CDS.8_mRNA and bin39.fa_assembly.RAST.CDS.8

Amino Acid Metabolism
1. aminopeptidase (rxn12637_c0), EC 3.4.13.18
   H2O + gly-asp-L <-> Glycine + L-Aspartate  (cytosol)
   Genes: (bin39.fa_assembly.RAST.CDS.743 and bin39.fa_assembly.RAST.CDS.743_mRNA and bin39.fa_assembly.RAST.CDS.255 and bin39.fa_assembly.RAST.CDS.255_mRNA) or (bin39.fa_assembly.RAST.CDS.365 and bin39.fa_assembly.RAST.CDS.365_mRNA) or (bin39.fa_assembly.RAST.CDS.1019 and bin39.fa_assembly.RAST.CDS.1019_mRNA)
2. methionyl aminopeptidase (rxn12634_c0)
   H2O + gly-glu-L <-> L-Glutamate + Glycine  (cytosol)
   Genes: (bin39.fa_assembly.RAST.CDS.743 and bin39.fa_assembly.RAST.CDS.743_mRNA and bin39.fa_assembly.RAST.CDS.255 and bin39.fa_assembly.RAST.CDS.255_mRNA) or (bin39.fa_assembly.RAST.CDS.365 and bin39.fa_assembly.RAST.CDS.365_mRNA) or (bin39.fa_assembly.RAST.CDS.1019 and bin39.fa_assembly.RAST.CDS.1019_mRNA)

Pentose and glucuronate interconversions
1. ATP:D-xylulose 5-phosphotransferase (rxn01199_c0), EC 2.7.1.17
   ATP + D-Lyxulose -> ADP + H+ + D-Xylulose5-phosphate  (cytosol)
   Genes: bin39.fa_assembly.RAST.CDS.277 and bin39.fa_assembly.RAST.CDS.277_mRNA

(aminomethyl)phosphonate degradation
1. diphosphate phosphohydrolase (rxn00001_c0), EC 3.6.1.1
   H2O + PPi -> 2 Phosphate + H+  (cytosol)
   Genes: bin39.fa_assembly.RAST.CDS.2443 and bin39.fa_assembly.RAST.CDS.2443_mRNA

Oxidative Phosphorylation
1. NADH dehydrogenase (menaquinone-8 & 0 protons) (rxn08971_c0), EC 1.6.5.3
   NADH + H+ + Menaquinone 8 -> NAD + Menaquinol 8  (cytosol)
   Genes: bin39.fa_assembly.RAST.CDS.768_mRNA and bin39.fa_assembly.RAST.CDS.768
2. quinone reductase (rxn08976_c0), EC 1.6.5.3, 1.6.5.2
   NADH + H+ + 2-Demethylmenaquinone 8 -> NAD + 2-Demethylmenaquinol 8  (cytosol)
   Genes: bin39.fa_assembly.RAST.CDS.768_mRNA and bin39.fa_assembly.RAST.CDS.768

Taurine and hypotaurine metabolism
1. ATP:acetate phosphotransferase (rxn00225_c0), EC 2.7.2.15, 2.7.2.1
   ATP + Acetate <-> ADP + Acetylphosphate  (cytosol)
   Genes: bin39.fa_assembly.RAST.CDS.1575 and bin39.fa_assembly.RAST.CDS.1575_mRNA
2. acetyl-CoA:phosphate acetyltransferase (rxn00173_c0), EC 2.3.1.8
   Phosphate + Acetyl-CoA <-> CoA + Acetylphosphate  (cytosol)
   Genes: bin39.fa_assembly.RAST.CDS.1576 and bin39.fa_assembly.RAST.CDS.1576_mRNA

Fatty Acid Degradation
1. (S)-3-Hydroxybutanoyl-CoA:NAD+ oxidoreductase (rxn01451_c0), EC 1.1.1.211, 1.1.1.35
   NAD + (S)-3-Hydroxybutyryl-CoA <-> NADH + H+ + Acetoacetyl-CoA  (cytosol)
   Genes: bin39.fa_assembly.RAST.CDS.1534
2. Acetyl-CoA:acetyl-CoA C-acetyltransferase (rxn00178_c0), EC 2.3.1.9
   2 Acetyl-CoA <-> CoA + Acetoacetyl-CoA  (cytosol)
   Genes: bin39.fa_assembly.RAST.CDS.2324 or bin39.fa_assembly.RAST.CDS.2324

Selenoamino acid metabolism
1. ATP:L-selenomethione S-adenosyltransferase (rxn03264_c0), EC 2.5.1.6
   H2O + ATP + Selenomethionine -> Phosphate + PPi + H+ + Se-Adenosylselenomethionine  (cytosol)
   Genes: bin39.fa_assembly.RAST.CDS.1720_mRNA and bin39.fa_assembly.RAST.CDS.1720

Cyanoamino acid metabolism
1. (5-Glutamyl)-peptide:amino-acid 5-glutamyltransferase (rxn02791_c0), EC 2.3.2.2
   L-Glutamate + L-3-Cyanoalanine <-> H2O + gamma-Glutamyl-beta-cyanoalanine  (cytosol)
   Genes: bin39.fa_assembly.RAST.CDS.329 and bin39.fa_assembly.RAST.CDS.1993

Carbon fixation in photosynthetic organisms
1. Sedoheptulose 1,7-bisphosphate D-glyceraldehyde-3-phosphate-lyase (rxn01334_c0), EC 4.1.2.-, 4.1.2.13
   Sedoheptulose 1,7-bisphosphate <-> Glycerone-phosphate + D-Erythrose4-phosphate  (cytosol)
   Genes: (bin39.fa_assembly.RAST.CDS.846 and bin39.fa_assembly.RAST.CDS.846_mRNA) or (bin39.fa_assembly.RAST.CDS.1942_mRNA and bin39.fa_assembly.RAST.CDS.1942)
2. D-Fructose 6-phosphate:D-glyceraldehyde-3-phosphate glycolaldehyde transferase (rxn00785_c0), EC 2.2.1.1
   D-fructose-6-phosphate + Glyceraldehyde3-phosphate <-> D-Xylulose5-phosphate + D-Erythrose4-phosphate  (cytosol)
   Genes: bin39.fa_assembly.RAST.CDS.1393_mRNA and bin39.fa_assembly.RAST.CDS.1393

Lipoic acid metabolism
1. ATP:lipoate adenylyltransferase (rxn07584_c0), EC 2.7.7.63
   ATP + Lipoate -> PPi + Lipoyl-AMP  (cytosol)
   Genes: bin39.fa_assembly.RAST.CDS.2128_mRNA and bin39.fa_assembly.RAST.CDS.2125_mRNA and bin39.fa_assembly.RAST.CDS.1190_mRNA and bin39.fa_assembly.RAST.CDS.2128 and bin39.fa_assembly.RAST.CDS.1190 and bin39.fa_assembly.RAST.CDS.2125
2. ATP:lipoate adenylyltransferase (rxn15699_c0), EC 2.7.7.63
   ATP + (R)-Lipoic acid -> PPi + Lipoyl-AMP  (cytosol)
   Genes: bin39.fa_assembly.RAST.CDS.2128_mRNA and bin39.fa_assembly.RAST.CDS.2125_mRNA and bin39.fa_assembly.RAST.CDS.1190_mRNA and bin39.fa_assembly.RAST.CDS.2128 and bin39.fa_assembly.RAST.CDS.1190 and bin39.fa_assembly.RAST.CDS.2125

Murein Biosynthesis
1. murein D,D-carboxypeptidase (murein5p4p) (periplasm) (rxn08893_c0), EC 3.4.16.4
   H2O + two linked disacharide pentapeptide and tetrapeptide murein units (uncrosslinked, middle of chain) <-> D-Alanine + two linked disacharide tetrapeptide murein units (uncrosslinked, middle of chain)  (cytosol)
   Genes: bin39.fa_assembly.RAST.CDS.2029 and bin39.fa_assembly.RAST.CDS.583 and bin39.fa_assembly.RAST.CDS.583_mRNA and bin39.fa_assembly.RAST.CDS.2029_mRNA
2. murein D,D-carboxypeptidase (murein5px4p) (periplasm) (rxn08890_c0), EC 3.4.16.4
   H2O + two disacharide linked murein units, pentapeptide crosslinked tetrapeptide (A2pm->D-ala) (middle of chain) <-> D-Alanine + two disacharide linked murein units, tetrapeptide corsslinked tetrapeptide (A2pm->D-ala) (middle of chain)  (cytosol)
   Genes: bin39.fa_assembly.RAST.CDS.2029 and bin39.fa_assembly.RAST.CDS.583 and bin39.fa_assembly.RAST.CDS.583_mRNA and bin39.fa_assembly.RAST.CDS.2029_mRNA

Biotin metabolism
1. Biotin:CoA ligase (AMP-forming) (rxn00792_c0), EC 6.3.4.15, 6.3.4.10, 6.2.1.11, 6.3.4.9, 6.3.4.11
   ATP + BIOT -> PPi + Biotinyl-5-AMP  (cytosol)
   Genes: bin39.fa_assembly.RAST.CDS.2396
2. Biotinyl-5'-AMP:apo-[carboxylase] ligase (AMP-forming) (rxn06864_c0), EC 6.3.4.15, 6.3.4.9, 6.3.4.10, 6.3.4.11
   Biotinyl-5-AMP + Apo-[carboxylase] <-> AMP + H+ + Holo-[carboxylase]  (cytosol)
   Genes: bin39.fa_assembly.RAST.CDS.2396

superoxide radicals degradation
1. Superoxide:superoxide oxidoreductase (rxn00206_c0), EC 1.15.1.1
   O2 + H2O2 -> 2 H+ + 2 O2-  (cytosol)
   Genes: bin39.fa_assembly.RAST.CDS.81_mRNA and bin39.fa_assembly.RAST.CDS.81

C5-Branched dibasic acid metabolism
1. L-threo-3-Methylaspartate ammonia-lyase (rxn02625_c0), EC 4.3.1.2
   L-threo-3-Methylaspartate <-> NH3 + Mesaconate  (cytosol)
   Genes: bin39.fa_assembly.RAST.CDS.941 and bin39.fa_assembly.RAST.CDS.941_mRNA
2. L-threo-3-Methylaspartate carboxy-aminomethylmutase (rxn00195_c0), EC 5.4.99.1
   L-threo-3-Methylaspartate <-> L-Glutamate  (cytosol)
   Genes: bin39.fa_assembly.RAST.CDS.1736 and bin39.fa_assembly.RAST.CDS.1736_mRNA and bin39.fa_assembly.RAST.CDS.1592 and bin39.fa_assembly.RAST.CDS.1592_mRNA

Transport, Vacuolar
1. Aspartate-H+ symport (rxn05217_c0)
   L-Aspartate [extracellular space] + H+ [extracellular space] <-> L-Aspartate [cytosol] + H+ [cytosol]
   Genes: bin39.fa_assembly.RAST.CDS.191

Respiration
1. polyphosphate kinase (rxn09176_c0), EC 2.7.4.1
   ATP + Phosphate <-> ADP + PPi  (cytosol)
   Genes: bin39.fa_assembly.RAST.CDS.412_mRNA and bin39.fa_assembly.RAST.CDS.412
2. polyphosphate kinase (rxn00104_c0), EC 2.7.4.1
   ATP + PPi + H+ <-> ADP + Triphosphate  (cytosol)
   Genes: bin39.fa_assembly.RAST.CDS.412_mRNA and bin39.fa_assembly.RAST.CDS.412

Tryptophan metabolism
1. L-tryptophan indole-lyase (deaminating; pyruvate-forming) (rxn00473_c0), EC 4.1.99.1
   H2O + L-Tryptophan -> NH3 + Pyruvate + indol  (cytosol)
   Genes: bin39.fa_assembly.RAST.CDS.767_mRNA and bin39.fa_assembly.RAST.CDS.767
2. rxn02989 (rxn02989_c0)
   2-Amino-3-carboxymuconate semialdehyde -> H2O + Quinolinate  (cytosol)

Cysteine Metabolism
1. Adenosine 3',5'-bisphosphate 3'-phosphohydrolase (rxn00137_c0), EC 3.1.3.7
   H2O + Adenosine 3-5-bisphosphate -> Phosphate + AMP  (cytosol)
   Genes: bin39.fa_assembly.RAST.CDS.64_mRNA and bin39.fa_assembly.RAST.CDS.64

glycerol degradation V
1. Phosphoenolpyruvate:glycerone phosphotransferase (rxn00745_c0), EC 2.7.1.121
   Phosphoenolpyruvate + Glycerone <-> Pyruvate + Glycerone-phosphate  (cytosol)
   Genes: bin39.fa_assembly.RAST.CDS.2041_mRNA and bin39.fa_assembly.RAST.CDS.2041

Glutathione metabolism
1. glutathione gamma-glutamylaminopeptidase (rxn00350_c0), EC 2.3.2.2, 3.4.19.13
   H2O + GSH <-> L-Glutamate + Cys-Gly  (cytosol)
   Genes: bin39.fa_assembly.RAST.CDS.329 and bin39.fa_assembly.RAST.CDS.1993
2. L-cysteinylglycine dipeptidase (rxn00650_c0), EC 3.4.13.18, 3.4.11.23, 3.4.11.2, 3.4.13.-, 3.4.11.1
   H2O + Cys-Gly <-> Glycine + L-Cysteine  (cytosol)
   Genes: (bin39.fa_assembly.RAST.CDS.365 and bin39.fa_assembly.RAST.CDS.365_mRNA) or (bin39.fa_assembly.RAST.CDS.1019 and bin39.fa_assembly.RAST.CDS.1019_mRNA) or (bin39.fa_assembly.RAST.CDS.536_mRNA and bin39.fa_assembly.RAST.CDS.280 and bin39.fa_assembly.RAST.CDS.280_mRNA and bin39.fa_assembly.RAST.CDS.536)

Tyrosine metabolism
1. 4-fumarylacetoacetate fumarylhydrolase (rxn00993_c0), EC 3.7.1.2
   H+ + Fumarate + Acetoacetate <-> H2O + Fumarylacetoacetate  (cytosol)
   Genes: bin39.fa_assembly.RAST.CDS.159_mRNA and bin39.fa_assembly.RAST.CDS.159

D-Alanine metabolism
1. alanine racemase (rxn00283_c0), EC 5.1.1.1
   L-Alanine <-> D-Alanine  (cytosol)
   Genes: bin39.fa_assembly.RAST.CDS.123 and bin39.fa_assembly.RAST.CDS.123_mRNA
2. D-AlanineD-Alanine ligase (ADP-forming) (rxn00851_c0), EC 6.3.2.4
   ATP + 2 D-Alanine -> ADP + Phosphate + H+ + Ala-Ala  (cytosol)
   Genes: bin39.fa_assembly.RAST.CDS.1381_mRNA and bin39.fa_assembly.RAST.CDS.1381

Methionine Metabolism
1. L-methionine:thioredoxin-disulfide S-oxidoreductase [L-methionine (R)-S-oxide-forming] (rxn07439_c0), EC 1.8.4.14
   H2O + L-Methionine + trdox <-> trdrd + L-Methionine (R)-S-oxide  (cytosol)
   Genes: bin39.fa_assembly.RAST.CDS.1173 and bin39.fa_assembly.RAST.CDS.2006 and bin39.fa_assembly.RAST.CDS.2006_mRNA and bin39.fa_assembly.RAST.CDS.1173_mRNA

aerobic respiration I (cytochrome c)
1. dihydronicotinamide adenine dinucleotide-coenzyme Q reductase (rxn08975_c0), EC 1.6.5.3, 1.6.5.9, 1.6.5.2
   NADH + H+ + Ubiquinone-8 -> NAD + Ubiquinol-8  (cytosol)
   Genes: bin39.fa_assembly.RAST.CDS.768_mRNA and bin39.fa_assembly.RAST.CDS.768
2. fumarate reductase complex (i.e. FRD, involved in anaerobic respiration, repressed in aerobic respiration) (rxn09272_c0), EC 1.3.99.1, 1.3.5.1
   Succinate + Ubiquinone-8 -> Fumarate + Ubiquinol-8  (cytosol)
   Genes: bin39.fa_assembly.RAST.CDS.2147 and bin39.fa_assembly.RAST.CDS.2147_mRNA

phenylmercury acetate degradation
1. Hg:NADP+ oxidoreductase (rxn02021_c0), EC 1.16.1.1
   NADP + Hg <-> NADPH + H+ + Hg2+  (cytosol)
   Genes: bin39.fa_assembly.RAST.CDS.728

Selenocompound metabolism
1. ATP:selenide, water phosphotransferase (rxn02569_c0), EC 2.7.9.3
   H2O + ATP + Selenide -> Phosphate + AMP + 2 H+ + Selenophosphate  (cytosol)
   Genes: bin39.fa_assembly.RAST.CDS.59

long-chain fatty acid activation
1. acyl-coenzyme A ligase (rxn09449_c0), EC 6.2.1.3
   ATP + CoA + ocdca -> PPi + AMP + H+ + strcoa  (cytosol)
   Genes: bin39.fa_assembly.RAST.CDS.1735 and bin39.fa_assembly.RAST.CDS.1735_mRNA
2. acyl-coenzyme A ligase (rxn05736_c0), EC 6.2.1.3
   ATP + CoA + Myristic acid -> PPi + AMP + H+ + Myristoyl-CoA  (cytosol)
   Genes: bin39.fa_assembly.RAST.CDS.1735 and bin39.fa_assembly.RAST.CDS.1735_mRNA

TCA cycle
1. Dihydrolipoamide:NAD+ oxidoreductase (rxn01241_c0), EC 1.8.1.4
   NAD + Dihydrolipoamide <-> NADH + H+ + Lipoamide  (cytosol)
   Genes: (bin39.fa_assembly.RAST.CDS.2248 and bin39.fa_assembly.RAST.CDS.2248_mRNA) or bin39.fa_assembly.RAST.CDS.728

Carbon fixation pathways in prokaryotes
1. Succinate:(acceptor) oxidoreductase (rxn00288_c0), EC 1.3.99.1
   FAD + Succinate + H+ -> Fumarate + FADH2  (cytosol)
   Genes: bin39.fa_assembly.RAST.CDS.2147 and bin39.fa_assembly.RAST.CDS.2147_mRNA

Nucleotide Metabolism
1. adenylate kinase (Inorganic triphosphate) (rxn10052_c0)
   AMP + Triphosphate <-> ADP + PPi  (cytosol)
   Genes: bin39.fa_assembly.RAST.CDS.254 and bin39.fa_assembly.RAST.CDS.254_mRNA

beta-Alanine metabolism
1. 3-aminopropanal:NAD+ oxidoreductase (rxn00653_c0), EC 1.2.1.5, 1.2.1.3, 1.2.1.-, 1.2.1.19
   NADH + 2 H+ + beta-Alanine <-> H2O + NAD + 3-Aminopropanal  (cytosol)
   Genes: bin39.fa_assembly.RAST.CDS.623 and bin39.fa_assembly.RAST.CDS.623_mRNA and bin39.fa_assembly.RAST.CDS.624 and bin39.fa_assembly.RAST.CDS.2450 and bin39.fa_assembly.RAST.CDS.1839_mRNA and bin39.fa_assembly.RAST.CDS.624_mRNA and bin39.fa_assembly.RAST.CDS.2450_mRNA and bin39.fa_assembly.RAST.CDS.1839

9-decynoate biosynthesis
1. acyl-[acyl-carrier-protein] synthetase  (n-C10:0) (rxn08021_c0), EC 6.2.1.20
   ATP + Decanoate + ACP -> PPi + AMP + H+ + Decanoyl-ACP  (cytosol)
   Genes: bin39.fa_assembly.RAST.CDS.1264 and bin39.fa_assembly.RAST.CDS.1264_mRNA and bin39.fa_assembly.RAST.CDS.350 and bin39.fa_assembly.RAST.CDS.350_mRNA

Cofactor and Prosthetic Group Metabolism
1. hydrogen peroxide reductase (thioredoxin) (rxn09296_c0), EC 1.11.1.-
   H2O2 + trdrd -> 2 H2O + trdox  (cytosol)
   Genes: bin39.fa_assembly.RAST.CDS.2494_mRNA and bin39.fa_assembly.RAST.CDS.2494

muropeptide degradation
1. L-alanyl-gamma-glutamate epimerase (rxn08100_c0), EC 5.1.1.-, 5.1.1.20
   L-alanine-D-glutamate <-> L-alanine-L-glutamate  (cytosol)
   Genes: bin39.fa_assembly.RAST.CDS.1520 and bin39.fa_assembly.RAST.CDS.1520_mRNA

sedoheptulose bisphosphate bypass
1. ATP:Sedoheptulose 7-phosphate 1-phosphotransferase (rxn01343_c0), EC 2.7.1.11
   ATP + Sedoheptulose7-phosphate -> ADP + H+ + Sedoheptulose 1,7-bisphosphate  (cytosol)
   Genes: bin39.fa_assembly.RAST.CDS.2008_mRNA and bin39.fa_assembly.RAST.CDS.197_mRNA and bin39.fa_assembly.RAST.CDS.197 and bin39.fa_assembly.RAST.CDS.2008

Fatty acid activation
1. fatty-acid--CoA ligase (octadecenoate) (rxn09448_c0)
   ATP + CoA + octadecenoate -> PPi + AMP + Octadecenoyl-CoA  (cytosol)
   Genes: bin39.fa_assembly.RAST.CDS.1735 and bin39.fa_assembly.RAST.CDS.1735_mRNA

pyruvate fermentation to acetate and lactate I
1. pyruvate:NAD+ 2-oxidoreductase (CoA-acetylating) (rxn00154_c0), EC 1.8.1.4, 2.3.1.12, 1.2.1.-, 1.2.4.1
   NAD + CoA + Pyruvate <-> NADH + CO2 + Acetyl-CoA  (cytosol)
   Genes: bin39.fa_assembly.RAST.CDS.2248 and bin39.fa_assembly.RAST.CDS.790_mRNA and bin39.fa_assembly.RAST.CDS.274_mRNA and bin39.fa_assembly.RAST.CDS.2248_mRNA and bin39.fa_assembly.RAST.CDS.274 and bin39.fa_assembly.RAST.CDS.790

S-methyl-5'-thioadenosine degradation III
1. S-methyl-5'-thioadenosine amidohydrolase (rxn16503_c0), EC 3.5.4.31
   H2O + H+ + 5-Methylthioadenosine <-> NH3 + 5'-Deoxy-5'-methylthioinosine  (cytosol)
   Genes: bin39.fa_assembly.RAST.CDS.2080 or bin39.fa_assembly.RAST.CDS.2080

superpathway of branched chain amino acid biosynthesis
1. (R)-2,3-Dihydroxy-3-methylbutanoate:NADP+ oxidoreductase (isomerizing) (rxn15466_c0), EC 1.1.1.86
   NADP + (2R)-2,3-dihydroxy-3-methylbutanoate <-> NADPH + H+ + (2S)-2-hydroxy-2-methyl-3-oxobutanoate  (cytosol)
   Genes: bin39.fa_assembly.RAST.CDS.2294 and bin39.fa_assembly.RAST.CDS.2294_mRNA

thiamine diphosphate biosynthesis I (E. coli)
1. thiamin phosphate synthase (rxn23043_c0), EC 2.5.1.3
   2 H+ + 4-Amino-2-methyl-5-diphosphomethylpyrimidine + (2R,5Z)-4-methyl-5-[2-(phosphonatooxy)ethylidene]-2,5-dihydro-1,3-thiazole-2-carboxylate -> CO2 + PPi + Thiamine phosphate  (cytosol)
   Genes: bin39.fa_assembly.RAST.CDS.1584_mRNA and bin39.fa_assembly.RAST.CDS.1584

methylerythritol phosphate pathway I
1. [c0] (rxn43581_c0), EC 1.17.7.3
   H2O + 1-Hydroxy-2-methyl-2-butenyl 4-diphosphate + Oxidized-flavodoxins <-> 2 H+ + 2-C-methyl-D-erythritol2-4-cyclodiphosphate + Reduced-flavodoxins  (cytosol)
   Genes: bin39.fa_assembly.RAST.CDS.2297_mRNA and bin39.fa_assembly.RAST.CDS.2297

Entner-Doudoroff pathway III (semi-phosphorylative)
1. RXN-3443 (rxn23850_c0), EC 1.2.1.3
   H2O + NAD + Glyceraldehyde3-phosphate -> NADH + 2 H+ + 3-Phosphoglycerate  (cytosol)
   Genes: bin39.fa_assembly.RAST.CDS.623 and bin39.fa_assembly.RAST.CDS.623_mRNA and bin39.fa_assembly.RAST.CDS.624 and bin39.fa_assembly.RAST.CDS.2450 and bin39.fa_assembly.RAST.CDS.1839_mRNA and bin39.fa_assembly.RAST.CDS.624_mRNA and bin39.fa_assembly.RAST.CDS.2450_mRNA and bin39.fa_assembly.RAST.CDS.1839

thioredoxin pathway
1. NADPH-thioredoxin reductase (rxn27318_c0), EC 1.8.1.9
   NADP + Red-Thioredoxin <-> NADPH + H+ + Ox-Thioredoxin  (cytosol)
   Genes: bin39.fa_assembly.RAST.CDS.2201 and bin39.fa_assembly.RAST.CDS.2201_mRNA

thiazole biosynthesis I (facultative anaerobic bacteria)
1. [c0] (rxn43837_c0)
   C15812 + Adenylated-ThiS-Proteins + 2 Reducedferredoxin -> AMP + Sulfur-Carrier-Proteins-ThiI + C-terminal Gly-NH-CH(2)-C(O)SH residue + 2 Oxidizedferredoxin  (cytosol)
   Genes: bin39.fa_assembly.RAST.CDS.2358 and bin39.fa_assembly.RAST.CDS.2358_mRNA

glycogen degradation I
1. maltodextrin phosphorylase (rxn26127_c0), EC 2.4.1.1
   Phosphate + Maltotetraose <-> Glucose-1-phosphate + Amylotriose  (cytosol)
   Genes: bin39.fa_assembly.RAST.CDS.1367 and bin39.fa_assembly.RAST.CDS.1378 and bin39.fa_assembly.RAST.CDS.1378_mRNA and bin39.fa_assembly.RAST.CDS.1367_mRNA

thiazole component of thiamine diphosphate biosynthesis I
1. cysteine:[ThiI sulfur-carrier protein]-L-cysteine sulfurtransferase desulfurase (rxn45692_c0)
   L-Cysteine + Sulfur-Carrier-Proteins-ThiI -> L-Alanine + C15812  (cytosol)
   Genes: bin39.fa_assembly.RAST.CDS.1936_mRNA and bin39.fa_assembly.RAST.CDS.105 and bin39.fa_assembly.RAST.CDS.105_mRNA and bin39.fa_assembly.RAST.CDS.223 and bin39.fa_assembly.RAST.CDS.223_mRNA and bin39.fa_assembly.RAST.CDS.431 and bin39.fa_assembly.RAST.CDS.431_mRNA and bin39.fa_assembly.RAST.CDS.663 and bin39.fa_assembly.RAST.CDS.1936 and bin39.fa_assembly.RAST.CDS.663_mRNA and bin39.fa_assembly.RAST.CDS.328 and bin39.fa_assembly.RAST.CDS.2357 and bin39.fa_assembly.RAST.CDS.328_mRNA

Nucleotide Salvage Pathway
1. ATP aminohydrolase (rxn00064_c0), EC 3.5.4.18
   H2O + ATP + H+ -> NH3 + ITP  (cytosol)

Transport, Mitochondrial
1. O2 transport via diffusion (rxn05468_c0)
   O2 [extracellular space] -> O2 [cytosol]

aminopropanol phosphate biosynthesis II
1. L-2-amino-3-oxobutanoate decarboxylation (spontaneous) (rxn02666_c0)
   H+ + L-2-Amino-acetoacetate -> CO2 + Aminoacetone  (cytosol)

Transport, Golgi Apparatus
1. CO2 transporter via diffusion (rxn05467_c0)
   CO2 [extracellular space] <-> CO2 [cytosol]

L-lysine degradation VII
1. RXN-8243 (rxn24718_c0)
   H2O2 + 2-Oxo-6-aminocaproate -> H2O + CO2 + 5-Aminopentanoate  (cytosol)

Transport, Nuclear
1. CoA transporter (rxn10832_c0)
   CoA [extracellular space] -> CoA [cytosol]

superpathway of (Kdo)2-lipid A biosynthesis
1. D-arabinose-5-phosphate aldose-ketose-isomerase (rxn01117_c0), EC 5.3.1.13
   D-Ribulose5-phosphate -> D-Arabinose5-phosphate  (cytosol)

Ascorbate and aldarate metabolism
1. UDP-glucuronate glucuronohydrolase (rxn14144_c0), EC 2.4.1.17, 3.2.1.-
   UDPglucuronate + H2O -> Glucuronate + UDP  (cytosol)

Cofactor Metabolism
1. sirohydrochlorin ferrochetalase (rxn10623_c0)
   sirohydrochlorin 2 + Fe2+ -> 2 H+ + Siroheme  (cytosol)

Threonine and Lysine Metabolism
1. diaminopimelate dehydrogenase (rxn10484_c0)
   NADPH + NH3 + 2 H+ + tetrahydrodipicolinate -> NADP + meso-2,6-Diaminopimelate  (cytosol)

Insect hormone biosynthesis
1. rxn11537 (rxn11537_c0), EC 2.1.1.-
   Juvenile hormone III + S-Adenosyl-homocysteine -> Juvenile hormone III acid + S-Adenosyl-L-methionine  (cytosol)
2. juvenile hormone III acylhydrolase (rxn11535_c0), EC 3.1.1.59
   H+ + Methanol + Juvenile hormone III acid -> H2O + Juvenile hormone III  (cytosol)

Fatty Acid Metabolism
1. Phospholipase A1 (phosphatidylethanolamine, n-C18:0) (periplasm) (rxn09135_c0), EC 3.1.1.32
   H+ + ocdca + 2-Acyl-sn-glycero-3-phosphoethanolamine (n-C18:0) -> H2O + phosphatidylethanolamine dioctadecanoyl  (cytosol)

Valine, leucine, and isoleucine metabolism
1. 3-isopropylmalate dehydrogenase (rxn13022_c0)
   NAD + 2-Isopropylmalate -> NADH + CO2 + 4MOP  (cytosol)

L-lysine biosynthesis I
1. L-Aspartate-4-semialdehyde hydro-lyase (adding pyruvate and cyclizing) (rxn01644_c0), EC 4.2.1.52
   Pyruvate + L-Aspartate4-semialdehyde -> Dihydrodipicolinate + 2 H2O + H+  (cytosol)

Teichoic acid biosynthesis
1. trans-hexaprenyltranstransferase (rxn03891_c0), EC 2.5.1.30, 2.5.1.-
   all-trans-Hexaprenyl diphosphate + Isopentenyldiphosphate -> PPi + H+ + all-trans-Heptaprenyl diphosphate  (cytosol)

Purine and Pyrimidine Biosynthesis
1. guanylate kinase (GMP:dATP) (rxn09562_c0)
   H+ + dATP + GMP -> GDP + dADP  (cytosol)

Fatty acid synthesis
1. Fatty acid biosynthesis (n-C18:0) (rxn10954_c0)
   16 NADPH + 15 H+ + Acetoacetyl-ACP + 7 Malonyl-acyl-carrierprotein- -> 8 H2O + 16 NADP + 7 CO2 + 7 ACP + Octadecanoyl-ACP  (cytosol)

adenosylcobalamin biosynthesis II (aerobic)
1. S-adenosyl-L-methionine:uroporphyrinogen-III C-methyltransferase (rxn05005_c0), EC 2.1.1.107
   S-Adenosyl-L-methionine + UroporphyrinogenIII -> Precorrin 1 + S-Adenosyl-homocysteine + H+  (cytosol)
2. S-adenosyl-L-methionine:precorrin-1 C-methyltransferase (rxn05006_c0), EC 2.1.1.107
   S-Adenosyl-L-methionine + Precorrin 1 -> Precorrin 2 + S-Adenosyl-homocysteine  (cytosol)